bisabolene biosynthesis (engineered) in Nostoc punctiforme
Subsystem of Nostoc-punctiforme (paromita98/RECONSTRUCTION-OF-GENOME-SCALE-METABOLIC-MODEL), a genome-scale metabolic model of Nostoc punctiforme. It holds 4 reactions and 2 genes.

1. Isopentenyl-diphosphate delta3-delta2-isomerase (rxn00830_c0), EC 5.3.3.2
   Isopentenyldiphosphate <=> DMAPP  (cytosol)
   Genes: NC_010628_1_1497509_1496541
   KEGG R01123; MetaNetX MNXR100796

2. Dimethylallyl-diphosphate:isopentenyl-diphosphate (rxn01213_c0), EC 2.5.1.1
   Isopentenyldiphosphate + DMAPP <=> PPi + H+ + Geranyldiphosphate  (cytosol)
   Genes: NC_010628_1_4754448_4755485
   KEGG R01658; MetaNetX MNXR97512

3. Geranyl-diphosphate:isopentenyl-diphosphate geranyltrans-transferase (rxn01466_c0), EC 2.5.1.10
   Isopentenyldiphosphate + Geranyldiphosphate => PPi + H+ + Farnesyldiphosphate  (cytosol)
   KEGG R02003; MetaNetX MNXR99634

4. Isopentenyl phosphate isomerase (rxn13773_c0), EC 5.3.3.2
   Isopentenyl phosphate <=> DMAP  (cytosol)
   Genes: NC_010628_1_1497509_1496541

Genes: NC_010628_1_1497509_1496541, NC_010628_1_4754448_4755485